AGORA2 Klebsiella sp 4 1 44FAA: Citric acid cycle
Organism: Klebsiella sp 4 1 44FAA
24 reactions and 30 genes.
Reactions are grouped by the subsystem they have in other AGORA2 strains.

reaction | equation | compartment | EC | gene rule | PMID
aconitase (half-reaction A, Citrate hydro-lyase) | Citrate <=> cis-Aconitate + H2O | cytoplasm | 4.2.1.3 | HMPREF1024_RS07125 or (HMPREF1024_RS08720 and unknown gene) | -
aconitase (half-reaction B, Isocitrate hydro-lyase) | cis-Aconitate + H2O <=> Isocitrate | cytoplasm | 4.2.1.3 | HMPREF1024_RS07125 or (HMPREF1024_RS08720 and unknown gene) | -
isocitrate dehydrogenase NAD irreversible | Isocitrate + NAD+ => 2-Oxoglutarate + CO2 + NADH | cytoplasm | - | - | -
isocitrate dehydrogenase (NADP) | Isocitrate + NADP+ <=> 2-Oxoglutarate + CO2 + NADPH | cytoplasm | 1.1.1.42 | - | -
2-oxoglutarate dehydrogenase | 2-Oxoglutarate + H+ + Thiamine diphosphate => 3-Carboxy-1-hydroxypropyl-ThPP + CO2 | cytoplasm | 1.2.4.2 | HMPREF1024_RS17685 | -
3-Carboxy-1-hydroxypropyl-ThPP:lipoamide | 3-Carboxy-1-hydroxypropyl-ThPP + lipoamide <=> S-Succinyldihydrolipoamide + Thiamine diphosphate | cytoplasm | 1.2.4.2 | HMPREF1024_RS17685 | -
Isocitrate lyase | Isocitrate => glyoxylate + Succinate | cytoplasm | 4.1.3.1 | HMPREF1024_RS05270 | -
succinate dehydrogenase | FAD + Succinate <=> FADH2 + Fumarate | cytoplasm | 1.3.5.2 | HMPREF1024_RS17705 or HMPREF1024_RS17700 or ((HMPREF1024_RS06035 or HMPREF1024_RS17695) and (HMPREF1024_RS06030 or HMPREF1024_RS17690) and unknown gene) or HMPREF1024_RS06020 or HMPREF1024_RS09780 or HMPREF1024_RS06025 | -
fumarate reductase | Fumarate + Menaquinol 8 => Menaquinone 8 + Succinate | cytoplasm | 1.3.99.1 | HMPREF1024_RS17695 or HMPREF1024_RS06035 or (HMPREF1024_RS06025 and HMPREF1024_RS06020 and HMPREF1024_RS09780 and HMPREF1024_RS17705 and unknown gene and HMPREF1024_RS17700) or ((HMPREF1024_RS17690 or HMPREF1024_RS06030) and (HMPREF1024_RS17695 or HMPREF1024_RS06035)) | -
Malate dehydrogenase (menaquinone 8 as acceptor) | L-malate + Menaquinone 8 => Menaquinol 8 + Oxaloacetate | cytoplasm | 1.1.5.4 | HMPREF1024_RS09810 or HMPREF1024_RS24830 | -
Malate Dehydrogenase | L-malate + NAD+ <=> H+ + NADH + Oxaloacetate | cytoplasm | 1.1.1.299, 1.1.1.37 | HMPREF1024_RS22295 or HMPREF1024_RS04025 | -
Oxaloacetate synthase, reversible | Citrate + CoA + H+ <=> Acetyl-CoA + H2O + Oxaloacetate | cytoplasm | 2.3.3.1, 2.3.3.3, 4.1.3.7 | HMPREF1024_RS17710 or HMPREF1024_RS18905 | -
phosphoenolpyruvate carboxykinase | ATP + Oxaloacetate => ADP + CO2 + Phosphoenolpyruvate | cytoplasm | 4.1.1.49 | HMPREF1024_RS12300 or HMPREF1024_RS23170 | -
succinate dehydrogenase (irreversible) | Ubiquinone-8 + Succinate => Fumarate + Ubiquinol-8 | cytoplasm | 1.3.5.2 | HMPREF1024_RS06035 or HMPREF1024_RS17695 or (HMPREF1024_RS06025 and HMPREF1024_RS06020 and HMPREF1024_RS09780 and HMPREF1024_RS17705 and unknown gene and HMPREF1024_RS17700) or ((HMPREF1024_RS17695 or HMPREF1024_RS06035) and (HMPREF1024_RS06030 or HMPREF1024_RS17690)) | -
fumarate reductase | 2-Demethylmenaquinol 8 + Fumarate => 2-Demethylmenaquinone 8 + Succinate | cytoplasm | 1.3.99.1 | HMPREF1024_RS17695 or HMPREF1024_RS06035 or (unknown gene and HMPREF1024_RS17700 and HMPREF1024_RS06025 and HMPREF1024_RS06020 and HMPREF1024_RS09780 and HMPREF1024_RS17705) or ((HMPREF1024_RS06035 or HMPREF1024_RS17695) and (HMPREF1024_RS17690 or HMPREF1024_RS06030)) | -
succinyl-CoA synthetase (ADP-forming) | ATP + CoA + Succinate <=> ADP + phosphate + Succinyl-CoA | cytoplasm | 6.2.1.5 | HMPREF1024_RS17675 and HMPREF1024_RS17670 | -
succinyl-CoA:enzyme N6-(dihydrolipoyl)lysine S-succinyltransferase, irreversible | dihydrolipoamide + Succinyl-CoA => S-Succinyldihydrolipoamide + CoA | cytoplasm | - | HMPREF1024_RS17680 | -
fumarate reductase | Fumarate + Ubiquinol-8 => Ubiquinone-8 + Succinate | cytoplasm | 1.3.99.1 | - | -
Fumarase | Fumarate + H2O <=> L-malate | cytoplasm | 4.2.1.2 | HMPREF1024_RS09770 or HMPREF1024_RS09630 | -
(S)-Malate:FAD oxidoreductase, irreversible | FAD + L-malate => FADH2 + Oxaloacetate | cytoplasm | - | HMPREF1024_RS24830 or HMPREF1024_RS09810 | -
Malate dehydrogenase (ubiquinone 8 as acceptor) | L-malate + Ubiquinone-8 => Oxaloacetate + Ubiquinol-8 | cytoplasm | 1.1.5.4 | HMPREF1024_RS09810 or HMPREF1024_RS24830 | -
malic enzyme (NAD) | L-malate + NAD+ => CO2 + NADH + Pyruvate | cytoplasm | 1.1.1.38 | HMPREF1024_RS21080 | -
Citrate Lyase | Citrate => Acetate + Oxaloacetate | cytoplasm | 4.1.3.6 | HMPREF1024_RS07560 or HMPREF1024_RS07555 or HMPREF1024_RS07565 | -
succinate dehyrdogenase | FADH2 + Ubiquinone-8 <=> FAD + Ubiquinol-8 | cytoplasm | 1.3.99.1 | ((HMPREF1024_RS17690 or HMPREF1024_RS06030) and (HMPREF1024_RS06035 or HMPREF1024_RS17695)) or HMPREF1024_RS17705 or HMPREF1024_RS17700 | -